Cardiolipin Biosynthesis CL(i-12:0/a-17:0/18:2(9Z,11Z)/i-14:0) (SMP0050099, PW051007)

Organism: Homo sapiens
Category: Disease

Description:
Cardiolipin (CL) is an important component of the inner mitochondrial membrane where it constitutes about 20% of the total lipid composition. It is essential for the optimal function of numerous enzymes that are involved in mitochondrial energy metabolism. (Wikipedia) Cardiolipin biosynthesis occurs mainly in the mitochondria, but there also exists an alternative synthesis route for CDP-diacylglycerol that takes place in the endoplasmic reticulum. This second route may supplement this pathway. All membrane-localized enzymes are coloured dark green in the image. First, dihydroxyacetone phosphate (or glycerone phosphate) from glycolysis is used by the cytosolic enzyme glycerol-3-phosphate dehydrogenase [NAD(+)] to synthesize sn-glycerol 3-phosphate. Second, the mitochondrial outer membrane enzyme glycerol-3-phosphate acyltransferase esterifies an acyl-group to the sn-1 position of sn-glycerol 3-phosphate to form 1-acyl-sn-glycerol 3-phosphate (lysophosphatidic acid or LPA). Third, the enzyme 1-acyl-sn-glycerol-3-phosphate acyltransferase converts LPA into phosphatidic acid (PA or 1,2-diacyl-sn-glycerol 3-phosphate) by esterifying an acyl-group to the sn-2 position of the glycerol backbone. PA is then transferred to the inner mitochondrial membrane to continue cardiolipin synthesis. Fourth, magnesium-dependent phosphatidate cytidylyltransferase catalyzes the conversion of PA into CDP-diacylglycerol. Fifth, CDP-diacylglycerol--glycerol-3-phosphate 3-phosphatidyltransferase synthesizes phosphatidylglycerophosphate (PGP). Sixth, phosphatidylglycerophosphatase and protein-tyrosine phosphatase dephosphorylates PGP to form phosphatidylglycerol (PG). Last, cardiolipin synthase catalyzes the synthesis of cardiolipin by transferring a phosphatidyl group from a second CDP-diacylglycerol to PG. It requires a divalent metal cation cofactor. Newly synthesized cardiolipins undergo remodeling, a process carried out by the enzyme tafazzin. A mutated tafazzin gene disrupts this post-synthetic remodeling and causes Barth syndrome (BTHS), an X-linked human disease (PMID: 16973164). BTHS patients seem to lack acyl specificity and consequently, many potential cardiolipin species can exist (PMID: 16226238).

Proteins:
Phosphatidate cytidylyltransferase 2 (CDS2, O95674); Cardiolipin synthase (CRLS1, Q9UJA2); CDP-diacylglycerol--glycerol-3-phosphate 3-phosphatidyltransferase, mitochondrial (PGS1, Q32NB8); Glycerol-3-phosphate acyltransferase 1, mitochondrial (GPAM, Q9HCL2); Glycerol-3-phosphate dehydrogenase [NAD(+)], cytoplasmic (GPD1, P21695); Phosphatidylglycerophosphatase and protein-tyrosine phosphatase 1 (PTPMT1, Q8WUK0); 1-acyl-sn-glycerol-3-phosphate acyltransferase epsilon (AGPAT5, Q9NUQ2)

Metabolites:
Anteisoheptadecanoyl-CoA; CDP-DG(18:2(9Z,11Z)/i-14:0); CDP-DG(i-12:0/a-17:0); CL(i-12:0/a-17:0/18:2(9Z,11Z)/i-14:0); Coenzyme A; Cytidine monophosphate; Cytidine triphosphate; Dihydroxyacetone phosphate; Glycerol 3-phosphate; Hydrogen Ion; Isododecanoyl-CoA; LPA(i-12:0/0:0); NAD; NADH; PA(i-12:0/a-17:0); PG(i-12:0/a-17:0); PGP(i-12:0/a-17:0); Phosphate; Pyrophosphate; Water

Reactions:
1. NADH + Dihydroxyacetone phosphate + Hydrogen Ion => NAD + Glycerol 3-phosphate; catalyst: Glycerol-3-phosphate dehydrogenase [NAD(+)], cytoplasmic (GPD1)
2. Isododecanoyl-CoA + Glycerol 3-phosphate => Coenzyme A + LPA(i-12:0/0:0); catalyst: Glycerol-3-phosphate acyltransferase 1, mitochondrial (GPAM)
3. LPA(i-12:0/0:0) + Anteisoheptadecanoyl-CoA => Coenzyme A + PA(i-12:0/a-17:0); catalyst: 1-acyl-sn-glycerol-3-phosphate acyltransferase epsilon (AGPAT5)
4. Cytidine triphosphate + PA(i-12:0/a-17:0) => CDP-DG(i-12:0/a-17:0) + Pyrophosphate; catalyst: Phosphatidate cytidylyltransferase 2 (CDS2); EC 2.7.7.41
5. CDP-DG(i-12:0/a-17:0) + Glycerol 3-phosphate => Cytidine monophosphate + PGP(i-12:0/a-17:0); catalyst: CDP-diacylglycerol--glycerol-3-phosphate 3-phosphatidyltransferase, mitochondrial (PGS1); EC 2.7.8.5
6. Water + PGP(i-12:0/a-17:0) => Phosphate + PG(i-12:0/a-17:0); catalyst: Phosphatidylglycerophosphatase and protein-tyrosine phosphatase 1 (PTPMT1)
7. CDP-DG(18:2(9Z,11Z)/i-14:0) + PG(i-12:0/a-17:0) => Cytidine monophosphate + CL(i-12:0/a-17:0/18:2(9Z,11Z)/i-14:0); catalyst: Cardiolipin synthase (CRLS1)

Linked pathways:
Glycolysis via Dihydroxyacetone phosphate

References:
PMID 16678169, PMID 21173190, PMID 22409430, PMID 18238778, PMID 16460752, PMID 24549054, PMID 7772607, PMID 14702039, PMID 17974005